Patatin-like phospholipase domain-containing protein 3 (gene PNPLA3, UniProt Q9NST1, HMDBP00232, locus 22q13.31); also called Acylglycerol O-acyltransferase, Adiponutrin, Calcium-independent phospholipase A2-epsilon, iPLA2-epsilon (part 21 of 28)

Organism: Homo sapiens

Associated metabolites:
TG(18:2(9Z,12Z)/18:4(6Z,9Z,12Z,15Z)/22:4(7Z,10Z,13Z,16Z)); TG(18:2(9Z,12Z)/18:4(6Z,9Z,12Z,15Z)/22:5(4Z,7Z,10Z,13Z,16Z)); TG(18:2(9Z,12Z)/18:4(6Z,9Z,12Z,15Z)/18:3(9Z,12Z,15Z)); TG(18:2(9Z,12Z)/18:4(6Z,9Z,12Z,15Z)/18:4(6Z,9Z,12Z,15Z)); TG(18:2(9Z,12Z)/18:4(6Z,9Z,12Z,15Z)/20:4(8Z,11Z,14Z,17Z)); TG(18:2(9Z,12Z)/18:4(6Z,9Z,12Z,15Z)/20:5(5Z,8Z,11Z,14Z,17Z)); TG(18:2(9Z,12Z)/18:4(6Z,9Z,12Z,15Z)/22:5(7Z,10Z,13Z,16Z,19Z)); TG(18:2(9Z,12Z)/18:4(6Z,9Z,12Z,15Z)/22:6(4Z,7Z,10Z,13Z,16Z,19Z)); TG(18:2(9Z,12Z)/18:4(6Z,9Z,12Z,15Z)/O-18:0); TG(18:2(9Z,12Z)/20:4(8Z,11Z,14Z,17Z)/18:2(9Z,12Z)); TG(18:2(9Z,12Z)/20:4(8Z,11Z,14Z,17Z)/18:3(6Z,9Z,12Z)); TG(18:2(9Z,12Z)/20:4(8Z,11Z,14Z,17Z)/20:2n6); TG(18:2(9Z,12Z)/20:4(8Z,11Z,14Z,17Z)/20:3n6); TG(18:2(9Z,12Z)/20:4(8Z,11Z,14Z,17Z)/20:4(5Z,8Z,11Z,14Z)); TG(18:2(9Z,12Z)/20:4(8Z,11Z,14Z,17Z)/22:2(13Z,16Z)); TG(18:2(9Z,12Z)/20:4(8Z,11Z,14Z,17Z)/22:4(7Z,10Z,13Z,16Z)); TG(18:2(9Z,12Z)/20:4(8Z,11Z,14Z,17Z)/22:5(4Z,7Z,10Z,13Z,16Z)); TG(18:2(9Z,12Z)/20:4(8Z,11Z,14Z,17Z)/18:3(9Z,12Z,15Z)); TG(18:2(9Z,12Z)/20:4(8Z,11Z,14Z,17Z)/18:4(6Z,9Z,12Z,15Z)); TG(18:2(9Z,12Z)/20:4(8Z,11Z,14Z,17Z)/20:4(8Z,11Z,14Z,17Z)); TG(18:2(9Z,12Z)/20:4(8Z,11Z,14Z,17Z)/20:5(5Z,8Z,11Z,14Z,17Z)); TG(18:2(9Z,12Z)/20:4(8Z,11Z,14Z,17Z)/22:5(7Z,10Z,13Z,16Z,19Z)); TG(18:2(9Z,12Z)/20:4(8Z,11Z,14Z,17Z)/22:6(4Z,7Z,10Z,13Z,16Z,19Z)); TG(18:2(9Z,12Z)/20:4(8Z,11Z,14Z,17Z)/O-18:0); TG(18:2(9Z,12Z)/20:5(5Z,8Z,11Z,14Z,17Z)/18:2(9Z,12Z)); TG(18:2(9Z,12Z)/20:5(5Z,8Z,11Z,14Z,17Z)/18:3(6Z,9Z,12Z)); TG(18:2(9Z,12Z)/20:5(5Z,8Z,11Z,14Z,17Z)/20:2n6); TG(18:2(9Z,12Z)/20:5(5Z,8Z,11Z,14Z,17Z)/20:3n6); TG(18:2(9Z,12Z)/20:5(5Z,8Z,11Z,14Z,17Z)/20:4(5Z,8Z,11Z,14Z)); TG(18:2(9Z,12Z)/20:5(5Z,8Z,11Z,14Z,17Z)/22:2(13Z,16Z)); TG(18:2(9Z,12Z)/20:5(5Z,8Z,11Z,14Z,17Z)/22:4(7Z,10Z,13Z,16Z)); TG(18:2(9Z,12Z)/20:5(5Z,8Z,11Z,14Z,17Z)/22:5(4Z,7Z,10Z,13Z,16Z)); TG(18:2(9Z,12Z)/20:5(5Z,8Z,11Z,14Z,17Z)/18:3(9Z,12Z,15Z)); TG(18:2(9Z,12Z)/20:5(5Z,8Z,11Z,14Z,17Z)/18:4(6Z,9Z,12Z,15Z)); TG(18:2(9Z,12Z)/20:5(5Z,8Z,11Z,14Z,17Z)/20:4(8Z,11Z,14Z,17Z)); TG(18:2(9Z,12Z)/20:5(5Z,8Z,11Z,14Z,17Z)/20:5(5Z,8Z,11Z,14Z,17Z)); TG(18:2(9Z,12Z)/20:5(5Z,8Z,11Z,14Z,17Z)/22:5(7Z,10Z,13Z,16Z,19Z)); TG(18:2(9Z,12Z)/20:5(5Z,8Z,11Z,14Z,17Z)/22:6(4Z,7Z,10Z,13Z,16Z,19Z)); TG(18:2(9Z,12Z)/20:5(5Z,8Z,11Z,14Z,17Z)/O-18:0); TG(18:2(9Z,12Z)/22:5(7Z,10Z,13Z,16Z,19Z)/18:2(9Z,12Z)); TG(18:2(9Z,12Z)/22:5(7Z,10Z,13Z,16Z,19Z)/18:3(6Z,9Z,12Z)); TG(18:2(9Z,12Z)/22:5(7Z,10Z,13Z,16Z,19Z)/20:2n6); TG(18:2(9Z,12Z)/22:5(7Z,10Z,13Z,16Z,19Z)/20:3n6); TG(18:2(9Z,12Z)/22:5(7Z,10Z,13Z,16Z,19Z)/20:4(5Z,8Z,11Z,14Z)); TG(18:2(9Z,12Z)/22:5(7Z,10Z,13Z,16Z,19Z)/22:2(13Z,16Z)); TG(18:2(9Z,12Z)/22:5(7Z,10Z,13Z,16Z,19Z)/22:4(7Z,10Z,13Z,16Z)); TG(18:2(9Z,12Z)/22:5(7Z,10Z,13Z,16Z,19Z)/22:5(4Z,7Z,10Z,13Z,16Z)); TG(18:2(9Z,12Z)/22:5(7Z,10Z,13Z,16Z,19Z)/18:3(9Z,12Z,15Z)); TG(18:2(9Z,12Z)/22:5(7Z,10Z,13Z,16Z,19Z)/18:4(6Z,9Z,12Z,15Z)); TG(18:2(9Z,12Z)/22:5(7Z,10Z,13Z,16Z,19Z)/20:4(8Z,11Z,14Z,17Z)); TG(18:2(9Z,12Z)/22:5(7Z,10Z,13Z,16Z,19Z)/20:5(5Z,8Z,11Z,14Z,17Z)); TG(18:2(9Z,12Z)/22:5(7Z,10Z,13Z,16Z,19Z)/22:5(7Z,10Z,13Z,16Z,19Z)); TG(18:2(9Z,12Z)/22:5(7Z,10Z,13Z,16Z,19Z)/22:6(4Z,7Z,10Z,13Z,16Z,19Z)); TG(18:2(9Z,12Z)/22:5(7Z,10Z,13Z,16Z,19Z)/O-18:0); TG(18:2(9Z,12Z)/22:6(4Z,7Z,10Z,13Z,16Z,19Z)/18:2(9Z,12Z)); TG(18:2(9Z,12Z)/22:6(4Z,7Z,10Z,13Z,16Z,19Z)/18:3(6Z,9Z,12Z)); TG(18:2(9Z,12Z)/22:6(4Z,7Z,10Z,13Z,16Z,19Z)/20:2n6); TG(18:2(9Z,12Z)/22:6(4Z,7Z,10Z,13Z,16Z,19Z)/20:3n6); TG(18:2(9Z,12Z)/22:6(4Z,7Z,10Z,13Z,16Z,19Z)/20:4(5Z,8Z,11Z,14Z)); TG(18:2(9Z,12Z)/22:6(4Z,7Z,10Z,13Z,16Z,19Z)/22:2(13Z,16Z)); TG(18:2(9Z,12Z)/22:6(4Z,7Z,10Z,13Z,16Z,19Z)/22:4(7Z,10Z,13Z,16Z)); TG(18:2(9Z,12Z)/22:6(4Z,7Z,10Z,13Z,16Z,19Z)/22:5(4Z,7Z,10Z,13Z,16Z)); TG(18:2(9Z,12Z)/22:6(4Z,7Z,10Z,13Z,16Z,19Z)/18:3(9Z,12Z,15Z)); TG(18:2(9Z,12Z)/22:6(4Z,7Z,10Z,13Z,16Z,19Z)/18:4(6Z,9Z,12Z,15Z)); TG(18:2(9Z,12Z)/22:6(4Z,7Z,10Z,13Z,16Z,19Z)/20:4(8Z,11Z,14Z,17Z)); TG(18:2(9Z,12Z)/22:6(4Z,7Z,10Z,13Z,16Z,19Z)/20:5(5Z,8Z,11Z,14Z,17Z)); TG(18:2(9Z,12Z)/22:6(4Z,7Z,10Z,13Z,16Z,19Z)/22:5(7Z,10Z,13Z,16Z,19Z)); TG(18:2(9Z,12Z)/22:6(4Z,7Z,10Z,13Z,16Z,19Z)/22:6(4Z,7Z,10Z,13Z,16Z,19Z)); TG(18:2(9Z,12Z)/22:6(4Z,7Z,10Z,13Z,16Z,19Z)/O-18:0); TG(18:2(9Z,12Z)/O-18:0/18:2(9Z,12Z)); TG(18:2(9Z,12Z)/O-18:0/18:3(6Z,9Z,12Z)); TG(18:2(9Z,12Z)/O-18:0/20:2n6); TG(18:2(9Z,12Z)/O-18:0/20:3n6); TG(18:2(9Z,12Z)/O-18:0/20:4(5Z,8Z,11Z,14Z)); TG(18:2(9Z,12Z)/O-18:0/22:2(13Z,16Z)); TG(18:2(9Z,12Z)/O-18:0/22:4(7Z,10Z,13Z,16Z)); TG(18:2(9Z,12Z)/O-18:0/22:5(4Z,7Z,10Z,13Z,16Z)); TG(18:2(9Z,12Z)/O-18:0/18:3(9Z,12Z,15Z)); TG(18:2(9Z,12Z)/O-18:0/18:4(6Z,9Z,12Z,15Z)); TG(18:2(9Z,12Z)/O-18:0/20:4(8Z,11Z,14Z,17Z)); TG(18:2(9Z,12Z)/O-18:0/20:5(5Z,8Z,11Z,14Z,17Z)); TG(18:2(9Z,12Z)/O-18:0/22:5(7Z,10Z,13Z,16Z,19Z)); TG(18:2(9Z,12Z)/O-18:0/22:6(4Z,7Z,10Z,13Z,16Z,19Z)); TG(18:3(6Z,9Z,12Z)/14:0/18:3(6Z,9Z,12Z)); TG(18:3(6Z,9Z,12Z)/14:0/20:2n6); TG(18:3(6Z,9Z,12Z)/14:0/20:3n6); TG(18:3(6Z,9Z,12Z)/14:0/20:4(5Z,8Z,11Z,14Z)); TG(18:3(6Z,9Z,12Z)/14:0/22:2(13Z,16Z)); TG(18:3(6Z,9Z,12Z)/14:0/22:4(7Z,10Z,13Z,16Z)); TG(18:3(6Z,9Z,12Z)/14:0/22:5(4Z,7Z,10Z,13Z,16Z)); TG(18:3(6Z,9Z,12Z)/14:0/18:3(9Z,12Z,15Z)); TG(18:3(6Z,9Z,12Z)/14:0/18:4(6Z,9Z,12Z,15Z)); TG(18:3(6Z,9Z,12Z)/14:0/20:4(8Z,11Z,14Z,17Z)); TG(18:3(6Z,9Z,12Z)/14:0/20:5(5Z,8Z,11Z,14Z,17Z)); TG(18:3(6Z,9Z,12Z)/14:0/22:5(7Z,10Z,13Z,16Z,19Z)); TG(18:3(6Z,9Z,12Z)/14:0/22:6(4Z,7Z,10Z,13Z,16Z,19Z)); TG(18:3(6Z,9Z,12Z)/14:0/O-18:0); TG(18:3(6Z,9Z,12Z)/15:0/18:3(6Z,9Z,12Z)); TG(18:3(6Z,9Z,12Z)/15:0/20:2n6); TG(18:3(6Z,9Z,12Z)/15:0/20:3n6); TG(18:3(6Z,9Z,12Z)/15:0/20:4(5Z,8Z,11Z,14Z)); TG(18:3(6Z,9Z,12Z)/15:0/22:2(13Z,16Z)); TG(18:3(6Z,9Z,12Z)/15:0/22:4(7Z,10Z,13Z,16Z)); TG(18:3(6Z,9Z,12Z)/15:0/22:5(4Z,7Z,10Z,13Z,16Z)); TG(18:3(6Z,9Z,12Z)/15:0/18:3(9Z,12Z,15Z)); TG(18:3(6Z,9Z,12Z)/15:0/18:4(6Z,9Z,12Z,15Z)); TG(18:3(6Z,9Z,12Z)/15:0/20:4(8Z,11Z,14Z,17Z)); TG(18:3(6Z,9Z,12Z)/15:0/20:5(5Z,8Z,11Z,14Z,17Z)); TG(18:3(6Z,9Z,12Z)/15:0/22:5(7Z,10Z,13Z,16Z,19Z)); TG(18:3(6Z,9Z,12Z)/15:0/22:6(4Z,7Z,10Z,13Z,16Z,19Z)); TG(18:3(6Z,9Z,12Z)/15:0/O-18:0); TG(18:3(6Z,9Z,12Z)/16:0/18:3(6Z,9Z,12Z)); TG(18:3(6Z,9Z,12Z)/16:0/20:2n6); TG(18:3(6Z,9Z,12Z)/16:0/20:3n6); TG(18:3(6Z,9Z,12Z)/16:0/20:4(5Z,8Z,11Z,14Z)); TG(18:3(6Z,9Z,12Z)/16:0/22:2(13Z,16Z)); TG(18:3(6Z,9Z,12Z)/16:0/22:4(7Z,10Z,13Z,16Z)); TG(18:3(6Z,9Z,12Z)/16:0/22:5(4Z,7Z,10Z,13Z,16Z)); TG(18:3(6Z,9Z,12Z)/16:0/18:3(9Z,12Z,15Z)); TG(18:3(6Z,9Z,12Z)/16:0/18:4(6Z,9Z,12Z,15Z)); TG(18:3(6Z,9Z,12Z)/16:0/20:4(8Z,11Z,14Z,17Z)); TG(18:3(6Z,9Z,12Z)/16:0/20:5(5Z,8Z,11Z,14Z,17Z)); TG(18:3(6Z,9Z,12Z)/16:0/22:5(7Z,10Z,13Z,16Z,19Z)); TG(18:3(6Z,9Z,12Z)/16:0/22:6(4Z,7Z,10Z,13Z,16Z,19Z)); TG(18:3(6Z,9Z,12Z)/16:0/O-18:0); TG(18:3(6Z,9Z,12Z)/18:0/18:3(6Z,9Z,12Z)); TG(18:3(6Z,9Z,12Z)/18:0/20:2n6); TG(18:3(6Z,9Z,12Z)/18:0/20:3n6); TG(18:3(6Z,9Z,12Z)/18:0/20:4(5Z,8Z,11Z,14Z)); TG(18:3(6Z,9Z,12Z)/18:0/22:2(13Z,16Z)); TG(18:3(6Z,9Z,12Z)/18:0/22:4(7Z,10Z,13Z,16Z)); TG(18:3(6Z,9Z,12Z)/18:0/22:5(4Z,7Z,10Z,13Z,16Z)); TG(18:3(6Z,9Z,12Z)/18:0/18:3(9Z,12Z,15Z)); TG(18:3(6Z,9Z,12Z)/18:0/18:4(6Z,9Z,12Z,15Z)); TG(18:3(6Z,9Z,12Z)/18:0/20:4(8Z,11Z,14Z,17Z)); TG(18:3(6Z,9Z,12Z)/18:0/20:5(5Z,8Z,11Z,14Z,17Z)); TG(18:3(6Z,9Z,12Z)/18:0/22:5(7Z,10Z,13Z,16Z,19Z)); TG(18:3(6Z,9Z,12Z)/18:0/22:6(4Z,7Z,10Z,13Z,16Z,19Z)); TG(18:3(6Z,9Z,12Z)/18:0/O-18:0); TG(18:3(6Z,9Z,12Z)/20:0/18:3(6Z,9Z,12Z)); TG(18:3(6Z,9Z,12Z)/20:0/20:2n6); TG(18:3(6Z,9Z,12Z)/20:0/20:3n6); TG(18:3(6Z,9Z,12Z)/20:0/20:4(5Z,8Z,11Z,14Z)); TG(18:3(6Z,9Z,12Z)/20:0/22:2(13Z,16Z)); TG(18:3(6Z,9Z,12Z)/20:0/22:4(7Z,10Z,13Z,16Z)); TG(18:3(6Z,9Z,12Z)/20:0/22:5(4Z,7Z,10Z,13Z,16Z)); TG(18:3(6Z,9Z,12Z)/20:0/18:3(9Z,12Z,15Z)); TG(18:3(6Z,9Z,12Z)/20:0/18:4(6Z,9Z,12Z,15Z)); TG(18:3(6Z,9Z,12Z)/20:0/20:4(8Z,11Z,14Z,17Z)); TG(18:3(6Z,9Z,12Z)/20:0/20:5(5Z,8Z,11Z,14Z,17Z)); TG(18:3(6Z,9Z,12Z)/20:0/22:5(7Z,10Z,13Z,16Z,19Z)); TG(18:3(6Z,9Z,12Z)/20:0/22:6(4Z,7Z,10Z,13Z,16Z,19Z)); TG(18:3(6Z,9Z,12Z)/20:0/O-18:0); TG(18:3(6Z,9Z,12Z)/22:0/18:3(6Z,9Z,12Z)); TG(18:3(6Z,9Z,12Z)/22:0/20:2n6); TG(18:3(6Z,9Z,12Z)/22:0/20:3n6); TG(18:3(6Z,9Z,12Z)/22:0/20:4(5Z,8Z,11Z,14Z)); TG(18:3(6Z,9Z,12Z)/22:0/22:2(13Z,16Z)); TG(18:3(6Z,9Z,12Z)/22:0/22:4(7Z,10Z,13Z,16Z)); TG(18:3(6Z,9Z,12Z)/22:0/22:5(4Z,7Z,10Z,13Z,16Z)); TG(18:3(6Z,9Z,12Z)/22:0/18:3(9Z,12Z,15Z)); TG(18:3(6Z,9Z,12Z)/22:0/18:4(6Z,9Z,12Z,15Z)); TG(18:3(6Z,9Z,12Z)/22:0/20:4(8Z,11Z,14Z,17Z)); TG(18:3(6Z,9Z,12Z)/22:0/20:5(5Z,8Z,11Z,14Z,17Z)); TG(18:3(6Z,9Z,12Z)/22:0/22:5(7Z,10Z,13Z,16Z,19Z)); TG(18:3(6Z,9Z,12Z)/22:0/22:6(4Z,7Z,10Z,13Z,16Z,19Z)); TG(18:3(6Z,9Z,12Z)/22:0/O-18:0); TG(18:3(6Z,9Z,12Z)/24:0/18:3(6Z,9Z,12Z)); TG(18:3(6Z,9Z,12Z)/24:0/20:2n6); TG(18:3(6Z,9Z,12Z)/24:0/20:3n6); TG(18:3(6Z,9Z,12Z)/24:0/20:4(5Z,8Z,11Z,14Z)); TG(18:3(6Z,9Z,12Z)/24:0/22:2(13Z,16Z)); TG(18:3(6Z,9Z,12Z)/24:0/22:4(7Z,10Z,13Z,16Z)); TG(18:3(6Z,9Z,12Z)/24:0/22:5(4Z,7Z,10Z,13Z,16Z)); TG(18:3(6Z,9Z,12Z)/24:0/18:3(9Z,12Z,15Z)); TG(18:3(6Z,9Z,12Z)/24:0/18:4(6Z,9Z,12Z,15Z)); TG(18:3(6Z,9Z,12Z)/24:0/20:4(8Z,11Z,14Z,17Z)); TG(18:3(6Z,9Z,12Z)/24:0/20:5(5Z,8Z,11Z,14Z,17Z)); TG(18:3(6Z,9Z,12Z)/24:0/22:5(7Z,10Z,13Z,16Z,19Z)); TG(18:3(6Z,9Z,12Z)/24:0/22:6(4Z,7Z,10Z,13Z,16Z,19Z)); TG(18:3(6Z,9Z,12Z)/24:0/O-18:0); TG(18:3(6Z,9Z,12Z)/14:1(9Z)/18:3(6Z,9Z,12Z)); TG(18:3(6Z,9Z,12Z)/14:1(9Z)/20:2n6); TG(18:3(6Z,9Z,12Z)/14:1(9Z)/20:3n6); TG(18:3(6Z,9Z,12Z)/14:1(9Z)/20:4(5Z,8Z,11Z,14Z)); TG(18:3(6Z,9Z,12Z)/14:1(9Z)/22:2(13Z,16Z)); TG(18:3(6Z,9Z,12Z)/14:1(9Z)/22:4(7Z,10Z,13Z,16Z)); TG(18:3(6Z,9Z,12Z)/14:1(9Z)/22:5(4Z,7Z,10Z,13Z,16Z)); TG(18:3(6Z,9Z,12Z)/14:1(9Z)/18:3(9Z,12Z,15Z)); TG(18:3(6Z,9Z,12Z)/14:1(9Z)/18:4(6Z,9Z,12Z,15Z)); TG(18:3(6Z,9Z,12Z)/14:1(9Z)/20:4(8Z,11Z,14Z,17Z)); TG(18:3(6Z,9Z,12Z)/14:1(9Z)/20:5(5Z,8Z,11Z,14Z,17Z)); TG(18:3(6Z,9Z,12Z)/14:1(9Z)/22:5(7Z,10Z,13Z,16Z,19Z)); TG(18:3(6Z,9Z,12Z)/14:1(9Z)/22:6(4Z,7Z,10Z,13Z,16Z,19Z)); TG(18:3(6Z,9Z,12Z)/14:1(9Z)/O-18:0); TG(18:3(6Z,9Z,12Z)/16:1(9Z)/18:3(6Z,9Z,12Z)); TG(18:3(6Z,9Z,12Z)/16:1(9Z)/20:2n6); TG(18:3(6Z,9Z,12Z)/16:1(9Z)/20:3n6); TG(18:3(6Z,9Z,12Z)/16:1(9Z)/20:4(5Z,8Z,11Z,14Z)); TG(18:3(6Z,9Z,12Z)/16:1(9Z)/22:2(13Z,16Z)); TG(18:3(6Z,9Z,12Z)/16:1(9Z)/22:4(7Z,10Z,13Z,16Z)); TG(18:3(6Z,9Z,12Z)/16:1(9Z)/22:5(4Z,7Z,10Z,13Z,16Z)); TG(18:3(6Z,9Z,12Z)/16:1(9Z)/18:3(9Z,12Z,15Z)); TG(18:3(6Z,9Z,12Z)/16:1(9Z)/18:4(6Z,9Z,12Z,15Z)); TG(18:3(6Z,9Z,12Z)/16:1(9Z)/20:4(8Z,11Z,14Z,17Z)); TG(18:3(6Z,9Z,12Z)/16:1(9Z)/20:5(5Z,8Z,11Z,14Z,17Z)); TG(18:3(6Z,9Z,12Z)/16:1(9Z)/22:5(7Z,10Z,13Z,16Z,19Z)); TG(18:3(6Z,9Z,12Z)/16:1(9Z)/22:6(4Z,7Z,10Z,13Z,16Z,19Z)); TG(18:3(6Z,9Z,12Z)/16:1(9Z)/O-18:0); TG(18:3(6Z,9Z,12Z)/18:1(11Z)/18:3(6Z,9Z,12Z)); TG(18:3(6Z,9Z,12Z)/18:1(11Z)/20:2n6); TG(18:3(6Z,9Z,12Z)/18:1(11Z)/20:3n6); TG(18:3(6Z,9Z,12Z)/18:1(11Z)/20:4(5Z,8Z,11Z,14Z)); TG(18:3(6Z,9Z,12Z)/18:1(11Z)/22:2(13Z,16Z)); TG(18:3(6Z,9Z,12Z)/18:1(11Z)/22:4(7Z,10Z,13Z,16Z)); TG(18:3(6Z,9Z,12Z)/18:1(11Z)/22:5(4Z,7Z,10Z,13Z,16Z)); TG(18:3(6Z,9Z,12Z)/18:1(11Z)/18:3(9Z,12Z,15Z)); TG(18:3(6Z,9Z,12Z)/18:1(11Z)/18:4(6Z,9Z,12Z,15Z)); TG(18:3(6Z,9Z,12Z)/18:1(11Z)/20:4(8Z,11Z,14Z,17Z)); TG(18:3(6Z,9Z,12Z)/18:1(11Z)/20:5(5Z,8Z,11Z,14Z,17Z)); TG(18:3(6Z,9Z,12Z)/18:1(11Z)/22:5(7Z,10Z,13Z,16Z,19Z)); TG(18:3(6Z,9Z,12Z)/18:1(11Z)/22:6(4Z,7Z,10Z,13Z,16Z,19Z)); TG(18:3(6Z,9Z,12Z)/18:1(11Z)/O-18:0); TG(18:3(6Z,9Z,12Z)/18:1(9Z)/18:3(6Z,9Z,12Z)); TG(18:3(6Z,9Z,12Z)/18:1(9Z)/20:2n6); TG(18:3(6Z,9Z,12Z)/18:1(9Z)/20:3n6); TG(18:3(6Z,9Z,12Z)/18:1(9Z)/20:4(5Z,8Z,11Z,14Z)); TG(18:3(6Z,9Z,12Z)/18:1(9Z)/22:2(13Z,16Z)); TG(18:3(6Z,9Z,12Z)/18:1(9Z)/22:4(7Z,10Z,13Z,16Z)); TG(18:3(6Z,9Z,12Z)/18:1(9Z)/22:5(4Z,7Z,10Z,13Z,16Z)); TG(18:3(6Z,9Z,12Z)/18:1(9Z)/18:3(9Z,12Z,15Z)); TG(18:3(6Z,9Z,12Z)/18:1(9Z)/18:4(6Z,9Z,12Z,15Z)); TG(18:3(6Z,9Z,12Z)/18:1(9Z)/20:4(8Z,11Z,14Z,17Z)); TG(18:3(6Z,9Z,12Z)/18:1(9Z)/20:5(5Z,8Z,11Z,14Z,17Z)); TG(18:3(6Z,9Z,12Z)/18:1(9Z)/22:5(7Z,10Z,13Z,16Z,19Z)); TG(18:3(6Z,9Z,12Z)/18:1(9Z)/22:6(4Z,7Z,10Z,13Z,16Z,19Z)); TG(18:3(6Z,9Z,12Z)/18:1(9Z)/O-18:0); TG(18:3(6Z,9Z,12Z)/20:1(11Z)/18:3(6Z,9Z,12Z)); TG(18:3(6Z,9Z,12Z)/20:1(11Z)/20:2n6); TG(18:3(6Z,9Z,12Z)/20:1(11Z)/20:3n6); TG(18:3(6Z,9Z,12Z)/20:1(11Z)/20:4(5Z,8Z,11Z,14Z)); TG(18:3(6Z,9Z,12Z)/20:1(11Z)/22:2(13Z,16Z)); TG(18:3(6Z,9Z,12Z)/20:1(11Z)/22:4(7Z,10Z,13Z,16Z)); TG(18:3(6Z,9Z,12Z)/20:1(11Z)/22:5(4Z,7Z,10Z,13Z,16Z)); TG(18:3(6Z,9Z,12Z)/20:1(11Z)/18:3(9Z,12Z,15Z)); TG(18:3(6Z,9Z,12Z)/20:1(11Z)/18:4(6Z,9Z,12Z,15Z)); TG(18:3(6Z,9Z,12Z)/20:1(11Z)/20:4(8Z,11Z,14Z,17Z)); TG(18:3(6Z,9Z,12Z)/20:1(11Z)/20:5(5Z,8Z,11Z,14Z,17Z)); TG(18:3(6Z,9Z,12Z)/20:1(11Z)/22:5(7Z,10Z,13Z,16Z,19Z)); TG(18:3(6Z,9Z,12Z)/20:1(11Z)/22:6(4Z,7Z,10Z,13Z,16Z,19Z)); TG(18:3(6Z,9Z,12Z)/20:1(11Z)/O-18:0); TG(18:3(6Z,9Z,12Z)/20:3(5Z,8Z,11Z)/18:3(6Z,9Z,12Z)); TG(18:3(6Z,9Z,12Z)/20:3(5Z,8Z,11Z)/20:2n6); TG(18:3(6Z,9Z,12Z)/20:3(5Z,8Z,11Z)/20:3n6); TG(18:3(6Z,9Z,12Z)/20:3(5Z,8Z,11Z)/20:4(5Z,8Z,11Z,14Z)); TG(18:3(6Z,9Z,12Z)/20:3(5Z,8Z,11Z)/22:2(13Z,16Z)); TG(18:3(6Z,9Z,12Z)/20:3(5Z,8Z,11Z)/22:4(7Z,10Z,13Z,16Z)); TG(18:3(6Z,9Z,12Z)/20:3(5Z,8Z,11Z)/22:5(4Z,7Z,10Z,13Z,16Z)); TG(18:3(6Z,9Z,12Z)/20:3(5Z,8Z,11Z)/18:3(9Z,12Z,15Z)); TG(18:3(6Z,9Z,12Z)/20:3(5Z,8Z,11Z)/18:4(6Z,9Z,12Z,15Z)); TG(18:3(6Z,9Z,12Z)/20:3(5Z,8Z,11Z)/20:4(8Z,11Z,14Z,17Z)); TG(18:3(6Z,9Z,12Z)/20:3(5Z,8Z,11Z)/20:5(5Z,8Z,11Z,14Z,17Z)); TG(18:3(6Z,9Z,12Z)/20:3(5Z,8Z,11Z)/22:5(7Z,10Z,13Z,16Z,19Z)); TG(18:3(6Z,9Z,12Z)/20:3(5Z,8Z,11Z)/22:6(4Z,7Z,10Z,13Z,16Z,19Z)); TG(18:3(6Z,9Z,12Z)/20:3(5Z,8Z,11Z)/O-18:0); TG(18:3(6Z,9Z,12Z)/22:1(13Z)/18:3(6Z,9Z,12Z)); TG(18:3(6Z,9Z,12Z)/22:1(13Z)/20:2n6); TG(18:3(6Z,9Z,12Z)/22:1(13Z)/20:3n6); TG(18:3(6Z,9Z,12Z)/22:1(13Z)/20:4(5Z,8Z,11Z,14Z)); TG(18:3(6Z,9Z,12Z)/22:1(13Z)/22:2(13Z,16Z)); TG(18:3(6Z,9Z,12Z)/22:1(13Z)/22:4(7Z,10Z,13Z,16Z)); TG(18:3(6Z,9Z,12Z)/22:1(13Z)/22:5(4Z,7Z,10Z,13Z,16Z)); TG(18:3(6Z,9Z,12Z)/22:1(13Z)/18:3(9Z,12Z,15Z)); TG(18:3(6Z,9Z,12Z)/22:1(13Z)/18:4(6Z,9Z,12Z,15Z)); TG(18:3(6Z,9Z,12Z)/22:1(13Z)/20:4(8Z,11Z,14Z,17Z)); TG(18:3(6Z,9Z,12Z)/22:1(13Z)/20:5(5Z,8Z,11Z,14Z,17Z)); TG(18:3(6Z,9Z,12Z)/22:1(13Z)/22:5(7Z,10Z,13Z,16Z,19Z)); TG(18:3(6Z,9Z,12Z)/22:1(13Z)/22:6(4Z,7Z,10Z,13Z,16Z,19Z)); TG(18:3(6Z,9Z,12Z)/22:1(13Z)/O-18:0); TG(18:3(6Z,9Z,12Z)/24:1(15Z)/18:3(6Z,9Z,12Z)); TG(18:3(6Z,9Z,12Z)/24:1(15Z)/20:2n6); TG(18:3(6Z,9Z,12Z)/24:1(15Z)/20:3n6); TG(18:3(6Z,9Z,12Z)/24:1(15Z)/20:4(5Z,8Z,11Z,14Z)); TG(18:3(6Z,9Z,12Z)/24:1(15Z)/22:2(13Z,16Z)); TG(18:3(6Z,9Z,12Z)/24:1(15Z)/22:4(7Z,10Z,13Z,16Z)); TG(18:3(6Z,9Z,12Z)/24:1(15Z)/22:5(4Z,7Z,10Z,13Z,16Z)); TG(18:3(6Z,9Z,12Z)/24:1(15Z)/18:3(9Z,12Z,15Z)); TG(18:3(6Z,9Z,12Z)/24:1(15Z)/18:4(6Z,9Z,12Z,15Z)); TG(18:3(6Z,9Z,12Z)/24:1(15Z)/20:4(8Z,11Z,14Z,17Z)); TG(18:3(6Z,9Z,12Z)/24:1(15Z)/20:5(5Z,8Z,11Z,14Z,17Z)); TG(18:3(6Z,9Z,12Z)/24:1(15Z)/22:5(7Z,10Z,13Z,16Z,19Z)); TG(18:3(6Z,9Z,12Z)/24:1(15Z)/22:6(4Z,7Z,10Z,13Z,16Z,19Z)); TG(18:3(6Z,9Z,12Z)/24:1(15Z)/O-18:0); TG(18:3(6Z,9Z,12Z)/18:2(9Z,12Z)/18:3(6Z,9Z,12Z)); TG(18:3(6Z,9Z,12Z)/18:2(9Z,12Z)/20:2n6); TG(18:3(6Z,9Z,12Z)/18:2(9Z,12Z)/20:3n6); TG(18:3(6Z,9Z,12Z)/18:2(9Z,12Z)/20:4(5Z,8Z,11Z,14Z)); TG(18:3(6Z,9Z,12Z)/18:2(9Z,12Z)/22:2(13Z,16Z)); TG(18:3(6Z,9Z,12Z)/18:2(9Z,12Z)/22:4(7Z,10Z,13Z,16Z)); TG(18:3(6Z,9Z,12Z)/18:2(9Z,12Z)/22:5(4Z,7Z,10Z,13Z,16Z)); TG(18:3(6Z,9Z,12Z)/18:2(9Z,12Z)/18:3(9Z,12Z,15Z)); TG(18:3(6Z,9Z,12Z)/18:2(9Z,12Z)/18:4(6Z,9Z,12Z,15Z)); TG(18:3(6Z,9Z,12Z)/18:2(9Z,12Z)/20:4(8Z,11Z,14Z,17Z)); TG(18:3(6Z,9Z,12Z)/18:2(9Z,12Z)/20:5(5Z,8Z,11Z,14Z,17Z)); TG(18:3(6Z,9Z,12Z)/18:2(9Z,12Z)/22:5(7Z,10Z,13Z,16Z,19Z)); TG(18:3(6Z,9Z,12Z)/18:2(9Z,12Z)/22:6(4Z,7Z,10Z,13Z,16Z,19Z)); TG(18:3(6Z,9Z,12Z)/18:2(9Z,12Z)/O-18:0); TG(18:3(6Z,9Z,12Z)/18:3(6Z,9Z,12Z)/18:3(6Z,9Z,12Z)); TG(18:3(6Z,9Z,12Z)/18:3(6Z,9Z,12Z)/20:2n6); TG(18:3(6Z,9Z,12Z)/18:3(6Z,9Z,12Z)/20:3n6); TG(18:3(6Z,9Z,12Z)/18:3(6Z,9Z,12Z)/20:4(5Z,8Z,11Z,14Z)); TG(18:3(6Z,9Z,12Z)/18:3(6Z,9Z,12Z)/22:2(13Z,16Z)); TG(18:3(6Z,9Z,12Z)/18:3(6Z,9Z,12Z)/22:4(7Z,10Z,13Z,16Z)); TG(18:3(6Z,9Z,12Z)/18:3(6Z,9Z,12Z)/22:5(4Z,7Z,10Z,13Z,16Z)); TG(18:3(6Z,9Z,12Z)/18:3(6Z,9Z,12Z)/18:3(9Z,12Z,15Z)); TG(18:3(6Z,9Z,12Z)/18:3(6Z,9Z,12Z)/18:4(6Z,9Z,12Z,15Z)); TG(18:3(6Z,9Z,12Z)/18:3(6Z,9Z,12Z)/20:4(8Z,11Z,14Z,17Z)); TG(18:3(6Z,9Z,12Z)/18:3(6Z,9Z,12Z)/20:5(5Z,8Z,11Z,14Z,17Z)); TG(18:3(6Z,9Z,12Z)/18:3(6Z,9Z,12Z)/22:5(7Z,10Z,13Z,16Z,19Z)); TG(18:3(6Z,9Z,12Z)/18:3(6Z,9Z,12Z)/22:6(4Z,7Z,10Z,13Z,16Z,19Z)); TG(18:3(6Z,9Z,12Z)/18:3(6Z,9Z,12Z)/O-18:0); TG(18:3(6Z,9Z,12Z)/20:2n6/18:3(6Z,9Z,12Z)); TG(18:3(6Z,9Z,12Z)/20:2n6/20:2n6); TG(18:3(6Z,9Z,12Z)/20:2n6/20:3n6); TG(18:3(6Z,9Z,12Z)/20:2n6/20:4(5Z,8Z,11Z,14Z)); TG(18:3(6Z,9Z,12Z)/20:2n6/22:2(13Z,16Z)); TG(18:3(6Z,9Z,12Z)/20:2n6/22:4(7Z,10Z,13Z,16Z)); TG(18:3(6Z,9Z,12Z)/20:2n6/22:5(4Z,7Z,10Z,13Z,16Z)); TG(18:3(6Z,9Z,12Z)/20:2n6/18:3(9Z,12Z,15Z)); TG(18:3(6Z,9Z,12Z)/20:2n6/18:4(6Z,9Z,12Z,15Z)); TG(18:3(6Z,9Z,12Z)/20:2n6/20:4(8Z,11Z,14Z,17Z)); TG(18:3(6Z,9Z,12Z)/20:2n6/20:5(5Z,8Z,11Z,14Z,17Z)); TG(18:3(6Z,9Z,12Z)/20:2n6/22:5(7Z,10Z,13Z,16Z,19Z)); TG(18:3(6Z,9Z,12Z)/20:2n6/22:6(4Z,7Z,10Z,13Z,16Z,19Z)); TG(18:3(6Z,9Z,12Z)/20:2n6/O-18:0); TG(18:3(6Z,9Z,12Z)/20:3n6/18:3(6Z,9Z,12Z)); TG(18:3(6Z,9Z,12Z)/20:3n6/20:2n6); TG(18:3(6Z,9Z,12Z)/20:3n6/20:3n6); TG(18:3(6Z,9Z,12Z)/20:3n6/20:4(5Z,8Z,11Z,14Z)); TG(18:3(6Z,9Z,12Z)/20:3n6/22:2(13Z,16Z)); TG(18:3(6Z,9Z,12Z)/20:3n6/22:4(7Z,10Z,13Z,16Z)); TG(18:3(6Z,9Z,12Z)/20:3n6/22:5(4Z,7Z,10Z,13Z,16Z)); TG(18:3(6Z,9Z,12Z)/20:3n6/18:3(9Z,12Z,15Z)); TG(18:3(6Z,9Z,12Z)/20:3n6/18:4(6Z,9Z,12Z,15Z)); TG(18:3(6Z,9Z,12Z)/20:3n6/20:4(8Z,11Z,14Z,17Z)); TG(18:3(6Z,9Z,12Z)/20:3n6/20:5(5Z,8Z,11Z,14Z,17Z)); TG(18:3(6Z,9Z,12Z)/20:3n6/22:5(7Z,10Z,13Z,16Z,19Z)); TG(18:3(6Z,9Z,12Z)/20:3n6/22:6(4Z,7Z,10Z,13Z,16Z,19Z)); TG(18:3(6Z,9Z,12Z)/20:3n6/O-18:0); TG(18:3(6Z,9Z,12Z)/20:4(5Z,8Z,11Z,14Z)/18:3(6Z,9Z,12Z)); TG(18:3(6Z,9Z,12Z)/20:4(5Z,8Z,11Z,14Z)/20:2n6); TG(18:3(6Z,9Z,12Z)/20:4(5Z,8Z,11Z,14Z)/20:3n6); TG(18:3(6Z,9Z,12Z)/20:4(5Z,8Z,11Z,14Z)/20:4(5Z,8Z,11Z,14Z)); TG(18:3(6Z,9Z,12Z)/20:4(5Z,8Z,11Z,14Z)/22:2(13Z,16Z)); TG(18:3(6Z,9Z,12Z)/20:4(5Z,8Z,11Z,14Z)/22:4(7Z,10Z,13Z,16Z)); TG(18:3(6Z,9Z,12Z)/20:4(5Z,8Z,11Z,14Z)/22:5(4Z,7Z,10Z,13Z,16Z)); TG(18:3(6Z,9Z,12Z)/20:4(5Z,8Z,11Z,14Z)/18:3(9Z,12Z,15Z)); TG(18:3(6Z,9Z,12Z)/20:4(5Z,8Z,11Z,14Z)/18:4(6Z,9Z,12Z,15Z)); TG(18:3(6Z,9Z,12Z)/20:4(5Z,8Z,11Z,14Z)/20:4(8Z,11Z,14Z,17Z)); TG(18:3(6Z,9Z,12Z)/20:4(5Z,8Z,11Z,14Z)/20:5(5Z,8Z,11Z,14Z,17Z)); TG(18:3(6Z,9Z,12Z)/20:4(5Z,8Z,11Z,14Z)/22:5(7Z,10Z,13Z,16Z,19Z)); TG(18:3(6Z,9Z,12Z)/20:4(5Z,8Z,11Z,14Z)/22:6(4Z,7Z,10Z,13Z,16Z,19Z)); TG(18:3(6Z,9Z,12Z)/20:4(5Z,8Z,11Z,14Z)/O-18:0); TG(18:3(6Z,9Z,12Z)/22:2(13Z,16Z)/18:3(6Z,9Z,12Z)); TG(18:3(6Z,9Z,12Z)/22:2(13Z,16Z)/20:2n6); TG(18:3(6Z,9Z,12Z)/22:2(13Z,16Z)/20:3n6); TG(18:3(6Z,9Z,12Z)/22:2(13Z,16Z)/20:4(5Z,8Z,11Z,14Z)); TG(18:3(6Z,9Z,12Z)/22:2(13Z,16Z)/22:2(13Z,16Z)); TG(18:3(6Z,9Z,12Z)/22:2(13Z,16Z)/22:4(7Z,10Z,13Z,16Z)); TG(18:3(6Z,9Z,12Z)/22:2(13Z,16Z)/22:5(4Z,7Z,10Z,13Z,16Z)); TG(18:3(6Z,9Z,12Z)/22:2(13Z,16Z)/18:3(9Z,12Z,15Z)); TG(18:3(6Z,9Z,12Z)/22:2(13Z,16Z)/18:4(6Z,9Z,12Z,15Z)); TG(18:3(6Z,9Z,12Z)/22:2(13Z,16Z)/20:4(8Z,11Z,14Z,17Z)); TG(18:3(6Z,9Z,12Z)/22:2(13Z,16Z)/20:5(5Z,8Z,11Z,14Z,17Z)); TG(18:3(6Z,9Z,12Z)/22:2(13Z,16Z)/22:5(7Z,10Z,13Z,16Z,19Z)); TG(18:3(6Z,9Z,12Z)/22:2(13Z,16Z)/22:6(4Z,7Z,10Z,13Z,16Z,19Z)); TG(18:3(6Z,9Z,12Z)/22:2(13Z,16Z)/O-18:0); TG(18:3(6Z,9Z,12Z)/22:4(7Z,10Z,13Z,16Z)/18:3(6Z,9Z,12Z)); TG(18:3(6Z,9Z,12Z)/22:4(7Z,10Z,13Z,16Z)/20:2n6); TG(18:3(6Z,9Z,12Z)/22:4(7Z,10Z,13Z,16Z)/20:3n6); TG(18:3(6Z,9Z,12Z)/22:4(7Z,10Z,13Z,16Z)/20:4(5Z,8Z,11Z,14Z)); TG(18:3(6Z,9Z,12Z)/22:4(7Z,10Z,13Z,16Z)/22:2(13Z,16Z)); TG(18:3(6Z,9Z,12Z)/22:4(7Z,10Z,13Z,16Z)/22:4(7Z,10Z,13Z,16Z)); TG(18:3(6Z,9Z,12Z)/22:4(7Z,10Z,13Z,16Z)/22:5(4Z,7Z,10Z,13Z,16Z)); TG(18:3(6Z,9Z,12Z)/22:4(7Z,10Z,13Z,16Z)/18:3(9Z,12Z,15Z)); TG(18:3(6Z,9Z,12Z)/22:4(7Z,10Z,13Z,16Z)/18:4(6Z,9Z,12Z,15Z)); TG(18:3(6Z,9Z,12Z)/22:4(7Z,10Z,13Z,16Z)/20:4(8Z,11Z,14Z,17Z)); TG(18:3(6Z,9Z,12Z)/22:4(7Z,10Z,13Z,16Z)/20:5(5Z,8Z,11Z,14Z,17Z)); TG(18:3(6Z,9Z,12Z)/22:4(7Z,10Z,13Z,16Z)/22:5(7Z,10Z,13Z,16Z,19Z)); TG(18:3(6Z,9Z,12Z)/22:4(7Z,10Z,13Z,16Z)/22:6(4Z,7Z,10Z,13Z,16Z,19Z)); TG(18:3(6Z,9Z,12Z)/22:4(7Z,10Z,13Z,16Z)/O-18:0); TG(18:3(6Z,9Z,12Z)/22:5(4Z,7Z,10Z,13Z,16Z)/18:3(6Z,9Z,12Z)); TG(18:3(6Z,9Z,12Z)/22:5(4Z,7Z,10Z,13Z,16Z)/20:2n6); TG(18:3(6Z,9Z,12Z)/22:5(4Z,7Z,10Z,13Z,16Z)/20:3n6); TG(18:3(6Z,9Z,12Z)/22:5(4Z,7Z,10Z,13Z,16Z)/20:4(5Z,8Z,11Z,14Z)); TG(18:3(6Z,9Z,12Z)/22:5(4Z,7Z,10Z,13Z,16Z)/22:2(13Z,16Z)); TG(18:3(6Z,9Z,12Z)/22:5(4Z,7Z,10Z,13Z,16Z)/22:4(7Z,10Z,13Z,16Z)); TG(18:3(6Z,9Z,12Z)/22:5(4Z,7Z,10Z,13Z,16Z)/22:5(4Z,7Z,10Z,13Z,16Z)); TG(18:3(6Z,9Z,12Z)/22:5(4Z,7Z,10Z,13Z,16Z)/18:3(9Z,12Z,15Z)); TG(18:3(6Z,9Z,12Z)/22:5(4Z,7Z,10Z,13Z,16Z)/18:4(6Z,9Z,12Z,15Z)); TG(18:3(6Z,9Z,12Z)/22:5(4Z,7Z,10Z,13Z,16Z)/20:4(8Z,11Z,14Z,17Z)); TG(18:3(6Z,9Z,12Z)/22:5(4Z,7Z,10Z,13Z,16Z)/20:5(5Z,8Z,11Z,14Z,17Z)); TG(18:3(6Z,9Z,12Z)/22:5(4Z,7Z,10Z,13Z,16Z)/22:5(7Z,10Z,13Z,16Z,19Z)); TG(18:3(6Z,9Z,12Z)/22:5(4Z,7Z,10Z,13Z,16Z)/22:6(4Z,7Z,10Z,13Z,16Z,19Z)); TG(18:3(6Z,9Z,12Z)/22:5(4Z,7Z,10Z,13Z,16Z)/O-18:0); TG(18:3(6Z,9Z,12Z)/18:3(9Z,12Z,15Z)/18:3(6Z,9Z,12Z)); TG(18:3(6Z,9Z,12Z)/18:3(9Z,12Z,15Z)/20:2n6); TG(18:3(6Z,9Z,12Z)/18:3(9Z,12Z,15Z)/20:3n6); TG(18:3(6Z,9Z,12Z)/18:3(9Z,12Z,15Z)/20:4(5Z,8Z,11Z,14Z)); TG(18:3(6Z,9Z,12Z)/18:3(9Z,12Z,15Z)/22:2(13Z,16Z)); TG(18:3(6Z,9Z,12Z)/18:3(9Z,12Z,15Z)/22:4(7Z,10Z,13Z,16Z)); TG(18:3(6Z,9Z,12Z)/18:3(9Z,12Z,15Z)/22:5(4Z,7Z,10Z,13Z,16Z)); TG(18:3(6Z,9Z,12Z)/18:3(9Z,12Z,15Z)/18:3(9Z,12Z,15Z)); TG(18:3(6Z,9Z,12Z)/18:3(9Z,12Z,15Z)/18:4(6Z,9Z,12Z,15Z)); TG(18:3(6Z,9Z,12Z)/18:3(9Z,12Z,15Z)/20:4(8Z,11Z,14Z,17Z)); TG(18:3(6Z,9Z,12Z)/18:3(9Z,12Z,15Z)/20:5(5Z,8Z,11Z,14Z,17Z)); TG(18:3(6Z,9Z,12Z)/18:3(9Z,12Z,15Z)/22:5(7Z,10Z,13Z,16Z,19Z)); TG(18:3(6Z,9Z,12Z)/18:3(9Z,12Z,15Z)/22:6(4Z,7Z,10Z,13Z,16Z,19Z)); TG(18:3(6Z,9Z,12Z)/18:3(9Z,12Z,15Z)/O-18:0); TG(18:3(6Z,9Z,12Z)/18:4(6Z,9Z,12Z,15Z)/18:3(6Z,9Z,12Z)); TG(18:3(6Z,9Z,12Z)/18:4(6Z,9Z,12Z,15Z)/20:2n6); TG(18:3(6Z,9Z,12Z)/18:4(6Z,9Z,12Z,15Z)/20:3n6); TG(18:3(6Z,9Z,12Z)/18:4(6Z,9Z,12Z,15Z)/20:4(5Z,8Z,11Z,14Z)); TG(18:3(6Z,9Z,12Z)/18:4(6Z,9Z,12Z,15Z)/22:2(13Z,16Z)); TG(18:3(6Z,9Z,12Z)/18:4(6Z,9Z,12Z,15Z)/22:4(7Z,10Z,13Z,16Z)); TG(18:3(6Z,9Z,12Z)/18:4(6Z,9Z,12Z,15Z)/22:5(4Z,7Z,10Z,13Z,16Z)); TG(18:3(6Z,9Z,12Z)/18:4(6Z,9Z,12Z,15Z)/18:3(9Z,12Z,15Z)); TG(18:3(6Z,9Z,12Z)/18:4(6Z,9Z,12Z,15Z)/18:4(6Z,9Z,12Z,15Z)); TG(18:3(6Z,9Z,12Z)/18:4(6Z,9Z,12Z,15Z)/20:4(8Z,11Z,14Z,17Z)); TG(18:3(6Z,9Z,12Z)/18:4(6Z,9Z,12Z,15Z)/20:5(5Z,8Z,11Z,14Z,17Z)); TG(18:3(6Z,9Z,12Z)/18:4(6Z,9Z,12Z,15Z)/22:5(7Z,10Z,13Z,16Z,19Z)); TG(18:3(6Z,9Z,12Z)/18:4(6Z,9Z,12Z,15Z)/22:6(4Z,7Z,10Z,13Z,16Z,19Z)); TG(18:3(6Z,9Z,12Z)/18:4(6Z,9Z,12Z,15Z)/O-18:0); TG(18:3(6Z,9Z,12Z)/20:4(8Z,11Z,14Z,17Z)/18:3(6Z,9Z,12Z)); TG(18:3(6Z,9Z,12Z)/20:4(8Z,11Z,14Z,17Z)/20:2n6); TG(18:3(6Z,9Z,12Z)/20:4(8Z,11Z,14Z,17Z)/20:3n6); TG(18:3(6Z,9Z,12Z)/20:4(8Z,11Z,14Z,17Z)/20:4(5Z,8Z,11Z,14Z)); TG(18:3(6Z,9Z,12Z)/20:4(8Z,11Z,14Z,17Z)/22:2(13Z,16Z)); TG(18:3(6Z,9Z,12Z)/20:4(8Z,11Z,14Z,17Z)/22:4(7Z,10Z,13Z,16Z)); TG(18:3(6Z,9Z,12Z)/20:4(8Z,11Z,14Z,17Z)/22:5(4Z,7Z,10Z,13Z,16Z))